Cell wall biosynthesis in Comamonas testosteroni NBRC 100989
Subsystem of AGORA2 Comamonas testosteroni NBRC 100989, a genome-scale metabolic model of Comamonas testosteroni NBRC 100989, version 2.01. It holds 22 reactions and 19 genes.

- Acetyl-CoA + D-Glucosamine 1-phosphate -> N-Acetyl-D-glucosamine 1-phosphate + CoA + H+ in the cytosol. glucosamine-1-phosphate N-acetyltransferase (EC 2.3.1.157), encoded by 1111078.3.2936_5_4.peg.
- ATP + Ammonium + Undecaprenyl-diphospho-N-acetylmuramoyl-(N-acetylglucosamine)-L-alanyl-D-glutamyl-L-lysyl-D-alanyl-D-alanine -> ADP + H+ + phosphate + Undecaprenyl-diphospho-N-acetylmuramoyl-(N-acetylglucosamine)-L-alanyl-D-glutaminyl-L-lysyl-D-alanyl-D-alanine in the cytosol. glutamine synthetase (uaaAgld) (EC 6.3.1.2), encoded by COMTE_RS09730.
- Glycerol 3-phosphate + fa6coa,Iso-C16:0 CoA Isohexadecanoyl-CoA <-> 1-hexadecanoyl-sn-glycerol 3-phosphate + CoA in the cytosol. Hexadecanoyl(palmitoyl)-glycerol-3-phosphate O-acyltransferase, encoded by COMTE_RS13850 and COMTE_RS20280.
- D-Glucosamine 1-phosphate <-> D-Glucosamine 6-phosphate in the cytosol. phosphoglucosamine mutase (EC 5.4.2.10), encoded by 1111078.3.1720_3.peg or 1111078.3.5095_3.peg.
- Glycerol 3-phosphate + Stearoyl-CoA (n-C18:0CoA) -> 1-octadecanoyl-sn-glycerol 3-phosphate + CoA in the cytosol. Stearoyl-glycerol-3-phosphate O-acyltransferase, encoded by COMTE_RS13850 and COMTE_RS20280.
- Glycerol 3-phosphate + Tetradecanoyl-CoA (n-C14:0CoA) <-> 1-tetradecanoyl-sn-glycerol 3-phosphate + CoA in the cytosol. Tetradecanoyl-CoA(myristoyl)-glycerol-3-phosphate O-acyltransferase, encoded by COMTE_RS13850 and COMTE_RS20280.
- dTDP-4-dehydro-6-deoxy-alpha-D-glucose(2-) -> dTDP-4-dehydro-6-deoxy-L-mannose(2-) in the cytosol. DTDP-4-Dehydrorhamnose 3, 5-Epimerase (EC 5.1.3.13), encoded by COMTE_RS23285.
- H+ + NADPH + UDP-N-acetyl-3-O-(1-carboxyvinyl)-D-glucosamine -> NADP+ + UDP-N-acetylmuramate in the cytosol. UDP-N-acetylenolpyruvoylglucosamine reductase (EC 1.1.1.158), encoded by COMTE_RS13890.
- L-alanine + ATP + UDP-N-acetylmuramate -> ADP + H+ + phosphate + UDP-N-acetylmuramoyl-L-alanine in the cytosol. UDP-N-acetylmuramoyl-L-alanine synthetase (EC 6.3.2.8), encoded by COMTE_RS06975.
- ATP + D-Glutamate + UDP-N-acetylmuramoyl-L-alanine -> ADP + H+ + phosphate + UDP-N-acetylmuramoyl-L-alanyl-D-glutamate in the cytosol. UDP-N-acetylmuramoyl-L-alanyl-D-glutamate synthetase (EC 6.3.2.9), encoded by COMTE_RS06990.
- meso-2,6-Diaminoheptanedioate + ATP + UDP-N-acetylmuramoyl-L-alanyl-D-glutamate -> ADP + H+ + phosphate + UDP-N-acetylmuramoyl-L-alanyl-D-gamma-glutamyl-meso-2,6-diaminopimelate in the cytosol. UDP-N-acetylmuramoyl-L-alanyl-D-glutamyl-meso-2,6-diaminopimelate synthetase (EC 6.3.2.13), encoded by COMTE_RS07005.
- D-Alanyl-D-alanine + ATP + UDP-N-acetylmuramoyl-L-alanyl-D-gamma-glutamyl-meso-2,6-diaminopimelate -> ADP + H+ + phosphate + UDP-N-acetylmuramoyl-L-alanyl-D-glutamyl-meso-2,6-diaminopimeloyl-D-alanyl-D-alanine in the cytosol. UDP-N-acetylmuramoyl-L-alanyl-D-glutamyl-meso-2,6-diaminopimeloyl-D-alanyl-D-alanine synthetase (EC 6.3.2.15), no gene assigned.
- Undecaprenyl phosphate + UDP-N-acetylmuramoyl-L-alanyl-D-glutamyl-meso-2,6-diaminopimeloyl-D-alanyl-D-alanine -> Undecaprenyl-diphospho-N-acetylmuramoyl-L-alanyl-D-glutamyl-meso-2,6-diaminopimeloyl-D-alanyl-D-alanine + UMP in the cytosol. phospho-N-acetylmuramoyl-pentapeptide-transferase (meso-2,6-diaminopimelate) (EC 2.7.8.13), encoded by COMTE_RS06995.
- UDP-N-acetyl-alpha-D-glucosamine(2-) + Undecaprenyl-diphospho-N-acetylmuramoyl-L-alanyl-D-glutamyl-meso-2,6-diaminopimeloyl-D-alanyl-D-alanine -> H+ + Undecaprenyl-diphospho-N-acetylmuramoyl-(N-acetylglucosamine)-L-ala-D-glu-meso-2,6-diaminopimeloyl-D-ala-D-ala + UDP in the cytosol. UDP-N-acetylglucosamine-N-acetylmuramyl-(pentapeptide)pyrophosphoryl-undecaprenol N-acetylglucosamine transferase (EC 2.4.1.227), encoded by COMTE_RS06980.
- ATP + Ammonium + Undecaprenyl-diphospho-N-acetylmuramoyl-(N-acetylglucosamine)-L-ala-D-glu-meso-2,6-diaminopimeloyl-D-ala-D-ala -> ADP + H+ + phosphate + Undecaprenyl-diphospho-N-acetylmuramoyl-(N-acetylglucosamine)-L-alanyl-D-glutaminyl-meso-2,6-diaminopimeloyl-D-alanyl-D-alanine in the cytosol. glutamine synthetase (uaagmda) (EC 6.3.1.2), encoded by COMTE_RS09730.
- Peptidoglycan polymer (n-1 subunits) + H+ + Undecaprenyl-diphospho-N-acetylmuramoyl-(N-acetylglucosamine)-L-ala-D-glu-meso-2,6-diaminopimeloyl-D-ala-D-ala -> Peptidoglycan polymer (n subunits) + CO2 + Undecaprenyl diphosphate in the cytosol. Peptidoglycan subunit synthesis, encoded by COMTE_RS08830 or COMTE_RS20430 or COMTE_RS05870.
- H2O + Undecaprenyl diphosphate -> H+ + phosphate + Undecaprenyl phosphate in the cytosol. undecaprenyl-diphosphatase (EC 3.6.1.27), encoded by COMTE_RS21575.
- UDP-N-acetylmuramoyl-L-alanyl-gamma-D-glutamyl-L-lysyl-D-alanyl-D-alanine + Undecaprenyl phosphate -> Undecaprenyl-diphospho-N-acetylmuramoyl-L-alanyl-gamma-D-glutamyl-L-lysyl-D-alanyl-D-alanine + UMP in the cytosol. phospho-N-acetylmuramoyl-pentapeptide-transferase (gamma-glutamate) (EC 2.7.8.13), encoded by COMTE_RS06995.
- Undecaprenyl-diphospho-N-acetylmuramoyl-L-alanyl-gamma-D-glutamyl-L-lysyl-D-alanyl-D-alanine + UDP-N-acetyl-alpha-D-glucosamine(2-) -> H+ + Undecaprenyl-diphospho-N-acetylmuramoyl-(N-acetylglucosamine)-L-alanyl-gamma-D-glutamyl-L-lysyl-D-alanyl-D-alanine + UDP in the cytosol. UDP-N-acetylglucosamine-N-acetylmuramyl-(pentapeptide)pyrophosphoryl-undecaprenol N-acetylglucosamine transferase (EC 2.4.1.227), encoded by COMTE_RS06980.
- ATP + Ammonium + Undecaprenyl-diphospho-N-acetylmuramoyl-(N-acetylglucosamine)-L-alanyl-gamma-D-glutamyl-L-lysyl-D-alanyl-D-alanine -> ADP + H+ + phosphate + Undecaprenyl-diphospho-N-acetylmuramoyl-(N-acetylglucosamine)-L-alanyl-D-isoglutaminyl-L-lysyl-D-alanyl-D-alanine in the cytosol. glutamine synthetase (uaaGgla) (EC 6.3.1.2), encoded by COMTE_RS09730.
- Farnesyl diphosphate + 8 Isopentenyl diphosphate -> 8 Diphosphate + Undecaprenyl diphosphate in the cytosol. Undecaprenyl diphosphate synthase (EC 2.5.1.31), encoded by COMTE_RS26335.
- 2-Octaprenyl-6-methoxy-1,4-benzoquinone + S-Adenosyl-L-methionine -> 2-Octaprenyl-3-methyl-6-methoxy-1,4-benzoquinone + S-Adenosyl-L-homocysteine + H+ in the cytosol. URFGTT (EC 2.1.1.-), encoded by 1111078.3.2491_13.peg.

Genes: 1111078.3.2936_5_4.peg, COMTE_RS09730, COMTE_RS13850, COMTE_RS20280, COMTE_RS06995, COMTE_RS08830, COMTE_RS20430, COMTE_RS05870, 1111078.3.1720_3.peg, 1111078.3.5095_3.peg, COMTE_RS23285, COMTE_RS07005, COMTE_RS06980, COMTE_RS06990, COMTE_RS06975, COMTE_RS13890, COMTE_RS21575, COMTE_RS26335, 1111078.3.2491_13.peg